Pathway: Metabolic pathways - Pseudomonas aeruginosa YL84 (part 9 of 10)
KEGG pathway paeg01100
Organism: Pseudomonas aeruginosa YL84 (Prokaryotes > Bacteria > other Gammaproteobacteria > Pseudomonas)
Genes are placed on KEGG's reference pathway by orthology. The organism may not use every step.

[Further reactions]
Nicotinate D-ribonucleotide <=> Nicotinate D-ribonucleoside. Nicotinate D-ribonucleotide + H2O <=> Nicotinate D-ribonucleoside + Orthophosphate (R03346, EC 3.1.3.5). Catalysed by 5'/3'-nucleotidase: AI22_26620.
NAD+ <=> NADP+. ATP + NAD+ <=> ADP + NADP+ (R00104, EC 2.7.1.23). Catalysed by NAD+ kinase: ppnK (AI22_23920).
NAD+ <=> NADP+. NADPH + NAD+ <=> NADP+ + NADH (R00112, EC 1.6.1.1). Catalysed by NAD(P) transhydrogenase: AI22_23435.
NAD+ <=> Nicotinamide. NAD+ + Histone N6-acetyl-L-lysine + H2O <=> Nicotinamide + Histone-L-lysine + O-Acetyl-ADP-ribose + H+ (R10633, EC 2.3.1.286). Catalysed by NAD-dependent protein deacetylase/lipoamidase: AI22_13690, AI22_14045.
NAD+ <=> Nicotinamide. NAD+ + Protein N6-acetyl-L-lysine + H2O <=> Nicotinamide + Protein lysine + O-Acetyl-ADP-ribose + H+ (R10634, EC 2.3.1.286). Catalysed by NAD-dependent protein deacetylase/lipoamidase: AI22_13690, AI22_14045.
NAD+ <=> NADP+. NADPH + NAD+ + H+ <=> NADP+ + NADH + H+ (R13176, EC 7.1.1.1). Catalysed by proton-translocating NAD(P)+ transhydrogenase subunit alpha: AI22_02905, AI22_02910; proton-translocating NAD(P)+ transhydrogenase subunit beta: AI22_02900.
dGDP <=> dGTP. dGTP + Pyruvate <=> dGDP + Phosphoenolpyruvate (R01858, EC 2.7.1.40). Catalysed by pyruvate kinase: AI22_10520, AI22_15050.
dGDP <=> dGMP. ATP + dGMP <=> ADP + dGDP (R02090, EC 2.7.4.8). Catalysed by guanylate kinase: AI22_05155.
dCDP <=> dCMP. ATP + dCMP <=> ADP + dCDP (R01665, EC 2.7.4.25). Catalysed by CMP/dCMP kinase: AI22_24310.
4-Methyl-2-oxopentanoate <=> L-Leucine. L-Leucine + H2O + NAD+ <=> 4-Methyl-2-oxopentanoate + Ammonia + NADH + H+ (R01088, EC 1.4.1.9). Catalysed by leucine dehydrogenase: AI22_25670.
Links Enzyme N6-(lipoyl)lysine + 4-Methyl-2-oxopentanoate and [Dihydrolipoyllysine-residue (2-methylpropanoyl)transferase] S-(3-methylbutanoyl)dihydrolipoyllysine. 4-Methyl-2-oxopentanoate + Enzyme N6-(lipoyl)lysine <=> [Dihydrolipoyllysine-residue (2-methylpropanoyl)transferase] S-(3-methylbutanoyl)dihydrolipoyllysine + CO2 (R01702, EC 1.2.4.4). Catalysed by 2-oxoisovalerate dehydrogenase E1 component subunit alpha: AI22_19470, AI22_25665; 2-oxoisovalerate dehydrogenase E1 component subunit beta: AI22_19475, AI22_25660.
GDP-mannose <=> GDP-D-mannuronate. GDP-mannose + H2O + 2 NAD+ <=> GDP-D-mannuronate + 2 NADH + 2 H+ (R00880, EC 1.1.1.132). Catalysed by GDP-mannose 6-dehydrogenase: AI22_26185.
GDP-D-mannuronate <=> (beta-D-Mannuronate)n. GDP-D-mannuronate + (beta-D-Mannuronate)n <=> (beta-D-Mannuronate)n + GDP (R08692, EC 2.4.1.33). Catalysed by mannuronan synthase: AI22_26190; mannuronan synthase: AI22_26195.
(beta-D-Mannuronate)n <=> (Alginate)n (R08693, EC 5.1.3.37). Catalysed by mannuronan 5-epimerase: AI22_26210.
(Alginate)n <=> Oligouronide with 4-deoxy-alpha-L-erythro-hex-4-enopyranuronosyl group (R03706, EC 4.2.2.3). Catalysed by poly(beta-D-mannuronate) lyase: algL (AI22_26220).
L-Alanine <=> D-Alanine (R00401, EC 5.1.1.1). Catalysed by alanine racemase: AI22_05325, AI22_07245.
(1R,6S)-1,6-Dihydroxycyclohexa-2,4-diene-1-carboxylate <=> Benzoate. Benzoate + NADPH + H+ + Oxygen <=> (1R,6S)-1,6-Dihydroxycyclohexa-2,4-diene-1-carboxylate + NADP+ (R05622, EC 1.14.12.10). Catalysed by benzoate/toluate 1,2-dioxygenase subunit alpha: AI22_20865; benzoate/toluate 1,2-dioxygenase subunit beta: AI22_20860; benzoate/toluate 1,2-dioxygenase reductase component: AI22_20855.
Formate <=> CO2. Formate + NAD+ <=> H+ + CO2 + NADH (R00519, EC 1.17.1.9). Catalysed by formate dehydrogenase major subunit: AI22_07845, AI22_07850; formate dehydrogenase iron-sulfur subunit: AI22_07855; formate dehydrogenase subunit gamma: AI22_07860.
L-Citrulline <=> L-Arginine. L-Arginine + H2O <=> L-Citrulline + Ammonia (R00552, EC 3.5.3.6). Catalysed by arginine deiminase: AI22_06005.
4-Guanidinobutanamide <=> 4-Guanidinobutanoate. 4-Guanidinobutanamide + H2O <=> 4-Guanidinobutanoate + Ammonia (R03180, EC 3.5.1.4). Catalysed by amidase: AI22_10455, AI22_10990, amiE, AI22_29610.
4-Guanidinobutanoate <=> 4-Aminobutanoate. 4-Guanidinobutanoate + H2O <=> 4-Aminobutanoate + Urea (R01990, EC 3.5.3.7). Catalysed by guanidinobutyrase: AI22_14660.
5-Guanidino-2-oxopentanoate <=> 4-Guanidinobutanal. 5-Guanidino-2-oxopentanoate <=> 4-Guanidinobutanal + CO2 (R03178, EC 4.1.1.75). Catalysed by 5-guanidino-2-oxopentanoate decarboxylase: AI22_07000.
4-Guanidinobutanal <=> 4-Guanidinobutanoate. 4-Guanidinobutanal + NAD+ + H2O <=> 4-Guanidinobutanoate + NADH + H+ (R03177, EC 1.2.1.54). Catalysed by 4-guanidinobutyraldehyde dehydrogenase / NAD-dependent aldehyde dehydrogenase: AI22_05275.
L-Arginine <=> 5-Guanidino-2-oxopentanoate. L-Arginine + Pyruvate <=> 5-Guanidino-2-oxopentanoate + L-Alanine (R08197, EC 2.6.1.84). Catalysed by arginine:pyruvate transaminase: AI22_07005.
Indole <=> L-Tryptophan. L-Serine + Indole <=> L-Tryptophan + H2O (R00674, EC 4.2.1.20). Catalysed by tryptophan synthase alpha chain: trpA; tryptophan synthase beta chain: AI22_03725.
3-Dehydroshikimate <=> Shikimate. Shikimate + NAD+ <=> 3-Dehydroshikimate + NADH + H+ (R06847, EC 1.1.1.24). Catalysed by quinate/shikimate dehydrogenase (NAD+): AI22_02690.
Pyridoxal phosphate <=> Pyridoxamine phosphate. Pyridoxamine phosphate + H2O + Oxygen <=> Pyridoxal phosphate + Ammonia + Hydrogen peroxide (R00277, EC 1.4.3.5). Catalysed by pyridoxamine 5'-phosphate oxidase: AI22_13235.
Pyridoxamine phosphate <=> Pyridoxamine. ATP + Pyridoxamine <=> ADP + Pyridoxamine phosphate (R02493, EC 2.7.1.35). Catalysed by pyridoxine kinase: AI22_04215.
D-Glucono-1,5-lactone <=> D-Glucose. D-Glucose + Ubiquinone <=> D-Glucono-1,5-lactone + Ubiquinol (R06620, EC 1.1.5.2). Catalysed by quinoprotein glucose dehydrogenase: AI22_19685.
D-Gluconic acid <=> 6-Phospho-D-gluconate. ATP + D-Gluconic acid <=> ADP + 6-Phospho-D-gluconate (R01737, EC 2.7.1.12). Catalysed by gluconokinase: AI22_19835.
2-Dehydro-3-deoxy-D-gluconate <=> (4S)-4,6-Dihydroxy-2,5-dioxohexanoate. 2-Dehydro-3-deoxy-D-gluconate + NAD+ <=> (4S)-4,6-Dihydroxy-2,5-dioxohexanoate + NADH + H+ (R01542, EC 1.1.1.127). Catalysed by 2-dehydro-3-deoxy-D-gluconate 5-dehydrogenase: AI22_19375.
O-Phospho-L-serine <=> L-Cysteine. O-Phospho-L-serine + Hydrogen sulfide <=> L-Cysteine + Orthophosphate (R07274, EC 2.5.1.47). Catalysed by cysteine synthase: AI22_13300, AI22_21860.
Tryptamine <=> Indole-3-acetaldehyde. Tryptamine + H2O + Oxygen <=> Indole-3-acetaldehyde + Ammonia + Hydrogen peroxide (R02173, EC 1.4.3.4). Catalysed by monoamine oxidase: AI22_01765.
Thymine <=> Thymidine. Thymidine + Orthophosphate <=> Thymine + 2-Deoxy-D-ribose 1-phosphate (R01570, EC 2.4.2.2). Catalysed by purine/pyrimidine-nucleoside phosphorylase: AI22_15835.
dTTP <=> dTMP. dTTP + H2O <=> dTMP + Diphosphate (R11323, EC 3.6.1.9, 3.6.1.-). Catalysed by nucleoside triphosphate diphosphatase: AI22_12195; nucleoside triphosphate pyrophosphatase: AI22_09760.
dTMP <=> Thymine. dTMP + H2O <=> Thymine + 2-Deoxy-D-ribose 1-phosphate (R12956, EC 3.2.2.10). Catalysed by pyrimidine/purine-5'-nucleotide nucleosidase: AI22_29370.
Thymidine <=> dTMP. dTMP + H2O <=> Thymidine + Orthophosphate (R01569, EC 3.1.3.5, 3.1.3.89). Catalysed by 5'/3'-nucleotidase: AI22_26620; 5'-nucleotidase: AI22_27885.
7,8-Diaminononanoate <=> 8-Amino-7-(carboxyamino)nonanoate. 7,8-Diaminononanoate + CO2 <=> 8-Amino-7-(carboxyamino)nonanoate (R12933, EC 6.3.3.3). Catalysed by dethiobiotin synthetase: AI22_01360.
3-Hydroxypimeloyl-CoA <=> 3-Oxopimeloyl-CoA. 3-Hydroxypimeloyl-CoA + NAD+ <=> 3-Oxopimeloyl-CoA + NADH + H+ (R05305, EC 1.1.1.35). Catalysed by 3-hydroxyacyl-CoA dehydrogenase / enoyl-CoA hydratase / 3-hydroxybutyryl-CoA epimerase: AI22_16670; 3-hydroxyacyl-CoA dehydrogenase / enoyl-CoA hydratase / 3-hydroxybutyryl-CoA epimerase / enoyl-CoA isomerase: fadB.
3-Oxopimeloyl-CoA <=> Glutaryl-CoA. 3-Oxopimeloyl-CoA + CoA <=> Glutaryl-CoA + Acetyl-CoA (R05586, EC 2.3.1.16). Catalysed by acetyl-CoA acyltransferase: AI22_23170, fadA, AI22_25855.
Biotin <=> Biotinyl-5'-AMP. ATP + Biotin <=> Diphosphate + Biotinyl-5'-AMP (R01074, EC 6.3.4.15). Catalysed by BirA family transcriptional regulator, biotin operon repressor / biotin---[acetyl-CoA-carboxylase] ligase: AI22_00510.
Biotinyl-5'-AMP <=> Holo-[carboxylase]. Biotinyl-5'-AMP + Apo-[carboxylase] <=> AMP + Holo-[carboxylase] (R05145, EC 6.3.4.15). Catalysed by BirA family transcriptional regulator, biotin operon repressor / biotin---[acetyl-CoA-carboxylase] ligase: AI22_00510.
(S)-Ureidoglycine <=> (S)-Ureidoglycolate. (S)-Ureidoglycine + H2O <=> (S)-Ureidoglycolate + Ammonia (R05554, EC 3.5.3.26). Catalysed by (S)-ureidoglycine aminohydrolase: AI22_13765.
(S)-Ureidoglycolate <=> Urea. (S)-Ureidoglycolate <=> Glyoxylate + Urea (R00776, EC 4.3.2.3). Catalysed by ureidoglycolate lyase: AI22_15125.
Urea <=> Urea-1-carboxylate. ATP + Urea + HCO3- <=> ADP + Orthophosphate + Urea-1-carboxylate (R00774, EC 6.3.4.6). Catalysed by urea/guanidine carboxylase: AI22_01400.
Urea <=> HCO3-. Urea + 2 H2O <=> HCO3- + 2 Ammonia (R13420, EC 3.5.1.5). Catalysed by urease subunit alpha: ureC (AI22_07555); urease subunit beta: ureB (AI22_07560); urease subunit gamma: ureA (AI22_07570).
HCO3- <=> CO2. HCO3- + H+ <=> CO2 + H2O (R10092, EC 4.2.1.1). Catalysed by carbonic anhydrase: AI22_03370, AI22_08585, AI22_18360.
alpha-Maltose 1-phosphate <=> Amylose. alpha-Maltose 1-phosphate + Amylose(n) <=> Orthophosphate + Amylose(n+2) (R09994, EC 2.4.99.16). Catalysed by starch synthase (maltosyl-transferring): AI22_18830.
Starch <=> Dextrin. Starch <=> Dextrin + Maltose (R02112, EC 3.2.1.1). Catalysed by maltose alpha-D-glucosyltransferase / alpha-amylase: AI22_18835.
Maltodextrin <=> Maltose. Maltodextrin + H2O <=> Maltose (R11262, EC 3.2.1.1). Catalysed by maltose alpha-D-glucosyltransferase / alpha-amylase: AI22_18835.
Maltose <=> alpha,alpha-Trehalose (R01557, EC 5.4.99.16). Catalysed by maltose alpha-D-glucosyltransferase / alpha-amylase: AI22_18835.
Maltose <=> D-Glucose. Amylose + n D-Glucose <=> n Maltose (R05196, EC 2.4.1.25). Catalysed by 4-alpha-glucanotransferase: AI22_18890.
S-Adenosyl-L-homocysteine <=> S-Inosyl-L-homocysteine. S-Adenosyl-L-homocysteine + H2O <=> S-Inosyl-L-homocysteine + Ammonia (R00193, EC 3.5.4.28). Catalysed by 5-methylthioadenosine/S-adenosylhomocysteine deaminase: AI22_24345.
Tetrahydrobiopterin <=> 4a-Hydroxytetrahydrobiopterin. L-Phenylalanine + Tetrahydrobiopterin + Oxygen <=> L-Tyrosine + 4a-Hydroxytetrahydrobiopterin (R07211, EC 1.14.16.1). Catalysed by phenylalanine-4-hydroxylase: phhA.
4a-Hydroxytetrahydrobiopterin <=> Dihydrobiopterin. 4a-Hydroxytetrahydrobiopterin <=> Dihydrobiopterin + H2O (R04734, EC 4.2.1.96). Catalysed by 4a-hydroxytetrahydrobiopterin dehydratase: phhB (AI22_11855).
Tetrahydrobiopterin <=> 7,8-Dihydrobiopterin. Tetrahydrobiopterin + NADP+ <=> 7,8-Dihydrobiopterin + NADPH + H+ (R11765, EC 1.5.1.3). Catalysed by dihydrofolate reductase: AI22_02130.
O-Acetyl-L-serine <=> S-Sulfo-L-cysteine. O-Acetyl-L-serine + Thiosulfate <=> S-Sulfo-L-cysteine + Acetate (R03132, EC 2.5.1.144). Catalysed by S-sulfo-L-cysteine synthase (O-acetyl-L-serine-dependent): AI22_12180.
Naringenin <=> Naringenin 7-O-beta-D-glucoside. Naringenin 7-O-beta-D-glucoside + H2O <=> Naringenin + beta-D-Glucose (R13081, EC 3.2.1.21). Catalysed by beta-glucosidase: AI22_16610.
Tyramine <=> 4-Hydroxyphenylacetaldehyde. Tyramine + H2O + Oxygen <=> 4-Hydroxyphenylacetaldehyde + Ammonia + Hydrogen peroxide (R02382, EC 1.4.3.4). Catalysed by monoamine oxidase: AI22_01765.
(S)-4-Hydroxymandelonitrile <=> Dhurrin. Dhurrin + H2O <=> (S)-4-Hydroxymandelonitrile + beta-D-Glucose (R10035, EC 3.2.1.21). Catalysed by beta-glucosidase: AI22_16610.
Sphinganine <=> Dihydroceramide. Dihydroceramide + H2O <=> Fatty acid + Sphinganine (R06518, EC 3.5.1.23). Catalysed by neutral ceramidase: AI22_11720.
Phytosphingosine <=> Phytoceramide. Phytoceramide + H2O <=> Fatty acid + Phytosphingosine (R06528, EC 3.5.1.23). Catalysed by neutral ceramidase: AI22_11720.
Galactosylceramide <=> Sulfatide. Sulfatide + H2O <=> Galactosylceramide + Sulfate (R04856, EC 3.1.6.1). Catalysed by arylsulfatase: AI22_02970.
Reduced FMN <=> FMN. Reduced FMN + NADP+ <=> FMN + NADPH + H+ (R05706, EC 1.5.1.38). Catalysed by FMN reductase: AI22_20020, AI22_25810.
Reduced FMN <=> Dimethylbenzimidazole. Reduced FMN + Oxygen <=> Dimethylbenzimidazole + D-Erythrose 4-phosphate + H2O (R09083, EC 1.13.11.79). Catalysed by 5,6-dimethylbenzimidazole synthase: AI22_14425.
Reduced FMN <=> Prenylated FMNH2. Dimethylallyl phosphate + Reduced FMN <=> Prenylated FMNH2 + Orthophosphate (R11225, EC 2.5.1.129). Catalysed by flavin prenyltransferase: AI22_28880.
2-Hydroxyhepta-2,4-dienedioate <=> 2,4-Dihydroxyhept-2-enedioate. 2-Hydroxyhepta-2,4-dienedioate + H2O <=> 2,4-Dihydroxyhept-2-enedioate (R06897, EC 4.2.1.-). Catalysed by 2-oxo-hept-3-ene-1,7-dioate hydratase: AI22_29430.
2-Oxohept-3-enedioate <=> 2,4-Dihydroxyhept-2-enedioate. 2-Oxohept-3-enedioate + H2O <=> 2,4-Dihydroxyhept-2-enedioate (R04132, EC 4.2.1.-). Catalysed by 2-oxo-hept-3-ene-1,7-dioate hydratase: AI22_29430.
Formaldehyde <=> Formate. Formaldehyde + NAD+ + H2O <=> Formate + NADH + H+ (R00604, EC 1.2.1.46). Catalysed by glutathione-independent formaldehyde dehydrogenase: AI22_04700.
S-(Hydroxymethyl)glutathione <=> S-Formylglutathione. S-(Hydroxymethyl)glutathione + NAD+ <=> S-Formylglutathione + NADH + H+ (R06983, EC 1.1.1.284). Catalysed by S-(hydroxymethyl)glutathione dehydrogenase / alcohol dehydrogenase: AI22_26640.
S-Formylglutathione <=> Formate. S-Formylglutathione + H2O <=> Formate + Glutathione (R00527, EC 3.1.2.12). Catalysed by S-formylglutathione hydrolase: AI22_26635.
Molybdoenzyme molybdenum cofactor <=> Guanylyl molybdenum cofactor. Molybdoenzyme molybdenum cofactor + GTP <=> Guanylyl molybdenum cofactor + Diphosphate (R11581, EC 2.7.7.77). Catalysed by molybdenum cofactor guanylyltransferase: AI22_23630.
Molybdoenzyme molybdenum cofactor <=> Cytidylyl molybdenum cofactor. Molybdoenzyme molybdenum cofactor + CTP <=> Cytidylyl molybdenum cofactor + Diphosphate (R11582, EC 2.7.7.76). Catalysed by molybdenum cofactor cytidylyltransferase: AI22_09015.
Dopamine <=> 3,4-Dihydroxyphenylacetaldehyde. Dopamine + H2O + Oxygen <=> 3,4-Dihydroxyphenylacetaldehyde + Ammonia + Hydrogen peroxide (R04300, EC 1.4.3.4). Catalysed by monoamine oxidase: AI22_01765.
3-Methoxytyramine <=> 3-Methoxy-4-hydroxyphenylacetaldehyde. 3-Methoxytyramine + H2O + Oxygen <=> 3-Methoxy-4-hydroxyphenylacetaldehyde + Hydrogen peroxide + Ammonia (R04890, EC 1.4.3.4). Catalysed by monoamine oxidase: AI22_01765.
5-Oxoproline <=> L-Glutamate. ATP + 5-Oxoproline + 2 H2O <=> ADP + Orthophosphate + L-Glutamate (R00251, EC 3.5.2.9). Catalysed by 5-oxoprolinase (ATP-hydrolysing) subunit A: AI22_01415, AI22_09595, AI22_18615; 5-oxoprolinase (ATP-hydrolysing) subunit B: AI22_09600, AI22_18610; 5-oxoprolinase (ATP-hydrolysing) subunit C: AI22_09605, AI22_18605.
Propanoate <=> Propanoyl-CoA. ATP + Propanoate + CoA <=> ADP + Orthophosphate + Propanoyl-CoA (R00920, EC 6.2.1.13). Catalysed by acetate---CoA ligase (ADP-forming): AI22_06995, AI22_13065.
Propanoate <=> Propanoyl-CoA. ATP + Propanoate + CoA <=> AMP + Diphosphate + Propanoyl-CoA (R00925, EC 6.2.1.1, 6.2.1.17). Catalysed by acetyl-CoA synthetase: AI22_08265, AI22_11935, AI22_21060; propionyl-CoA synthetase: AI22_26330.
Propanoate <=> Propanoyl phosphate. ATP + Propanoate <=> ADP + Propanoyl phosphate (R01353, EC 2.7.2.1). Catalysed by acetate kinase: AI22_11675.
myo-Inositol 4-phosphate <=> myo-Inositol. myo-Inositol 4-phosphate + H2O <=> myo-Inositol + Orthophosphate (R01186, EC 3.1.3.25). Catalysed by myo-inositol-1(or 4)-monophosphatase: AI22_27630.
Agmatine <=> N-Carbamoylputrescine. Agmatine + H2O <=> N-Carbamoylputrescine + Ammonia (R01416, EC 3.5.3.12). Catalysed by agmatine deiminase: AI22_02440.
N-Carbamoylputrescine <=> Putrescine. N-Carbamoylputrescine + H2O <=> Putrescine + CO2 + Ammonia (R01152, EC 3.5.1.53). Catalysed by N-carbamoylputrescine amidase: AI22_02435.
4-Aminobutyraldehyde <=> 4-Aminobutanoate. 4-Aminobutyraldehyde + NADP+ + H2O <=> 4-Aminobutanoate + NADPH + H+ (R01986, EC 1.2.1.3). Catalysed by aldehyde dehydrogenase (NAD+): AI22_07400.
4-Aminobutyraldehyde <=> 4-Aminobutanoate. 4-Aminobutyraldehyde + NAD+ + H2O <=> 4-Aminobutanoate + NADH + H+ (R02549, EC 1.2.1.19, 1.2.1.3, 1.2.1.-). Catalysed by aldehyde dehydrogenase (NAD+): AI22_07400; aminobutyraldehyde dehydrogenase: AI22_19215; 4-guanidinobutyraldehyde dehydrogenase / NAD-dependent aldehyde dehydrogenase: AI22_05275.
Putrescine <=> N-Acetylputrescine. Acetyl-CoA + Putrescine <=> CoA + N-Acetylputrescine (R01154, EC 2.3.1.57). Catalysed by diamine N-acetyltransferase: AI22_29365.
Putrescine <=> 4-Aminobutyraldehyde. Putrescine + Pyruvate <=> 4-Aminobutyraldehyde + L-Alanine (R08714, EC 2.6.1.113). Catalysed by putrescine---pyruvate transaminase: AI22_02405, AI22_02805.
Spermidine <=> 1,3-Diaminopropane + 4-Aminobutyraldehyde. Spermidine + Oxygen + H2O <=> 1,3-Diaminopropane + 4-Aminobutyraldehyde + Hydrogen peroxide (R01914, EC 1.5.99.6). Catalysed by spermidine dehydrogenase: AI22_27060.
Spermidine <=> 1,3-Diaminopropane + 4-Aminobutyraldehyde. Spermidine + Acceptor + H2O <=> 1,3-Diaminopropane + 4-Aminobutyraldehyde + Reduced acceptor (R01915, EC 1.5.99.6). Catalysed by spermidine dehydrogenase: AI22_27060.
5-Hydroxy-N-formylkynurenine <=> 5-Hydroxykynurenine. 5-Hydroxy-N-formylkynurenine + H2O <=> 5-Hydroxykynurenine + Formate (R04911, EC 3.5.1.9). Catalysed by arylformamidase: AI22_18495.
L-Noradrenaline <=> 3,4-Dihydroxymandelaldehyde. L-Noradrenaline + H2O + Oxygen <=> 3,4-Dihydroxymandelaldehyde + Ammonia + Hydrogen peroxide (R02532, EC 1.4.3.4). Catalysed by monoamine oxidase: AI22_01765.
3,4-Dihydroxymandelaldehyde <=> L-Adrenaline. L-Adrenaline + H2O + Oxygen <=> 3,4-Dihydroxymandelaldehyde + Methylamine + Hydrogen peroxide (R02919, EC 1.4.3.4). Catalysed by monoamine oxidase: AI22_01765.
L-Metanephrine <=> 3-Methoxy-4-hydroxyphenylglycolaldehyde. L-Metanephrine + H2O + Oxygen <=> 3-Methoxy-4-hydroxyphenylglycolaldehyde + Hydrogen peroxide + Methylamine (R04894, EC 1.4.3.4). Catalysed by monoamine oxidase: AI22_01765.
3,4-Dihydroxymandelaldehyde <=> 3,4-Dihydroxyphenylethyleneglycol. 3,4-Dihydroxyphenylethyleneglycol + NAD+ <=> 3,4-Dihydroxymandelaldehyde + NADH + H+ (R04880, EC 1.1.1.1). Catalysed by S-(hydroxymethyl)glutathione dehydrogenase / alcohol dehydrogenase: AI22_26640; alcohol dehydrogenase, propanol-preferring: AI22_04670.
L-Normetanephrine <=> 3-Methoxy-4-hydroxyphenylglycolaldehyde. L-Normetanephrine + H2O + Oxygen <=> 3-Methoxy-4-hydroxyphenylglycolaldehyde + Ammonia + Hydrogen peroxide (R04893, EC 1.4.3.4). Catalysed by monoamine oxidase: AI22_01765.
Creatinine <=> N-Methylhydantoin. Creatinine + H2O <=> N-Methylhydantoin + Ammonia (R02922, EC 3.5.4.21). Catalysed by cytosine/creatinine deaminase: AI22_01685.
L-Glutamate 5-semialdehyde <=> L-Glutamate. L-Glutamate 5-semialdehyde + NAD+ + H2O <=> L-Glutamate + NADH + H+ (R00245, EC 1.2.1.88). Catalysed by RHH-type transcriptional regulator, proline utilization regulon repressor / proline dehydrogenase / delta 1-pyrroline-5-carboxylate dehydrogenase: AI22_11410.
3'-Phosphoadenylyl sulfate <=> Adenylyl sulfate. 3'-Phosphoadenylyl sulfate + H2O <=> Adenylyl sulfate + Orthophosphate (R00508, EC 3.1.3.7). Catalysed by 3'(2'), 5'-bisphosphate nucleotidase: AI22_05985.
sn-Glycerol 3-phosphate <=> Glycerone phosphate. sn-Glycerol 3-phosphate + NAD+ <=> Glycerone phosphate + NADH + H+ (R00842, EC 1.1.1.94). Catalysed by glycerol-3-phosphate dehydrogenase (NAD(P)+): AI22_16035.
sn-Glycerol 3-phosphate <=> Glycerone phosphate. sn-Glycerol 3-phosphate + NADP+ <=> Glycerone phosphate + NADPH + H+ (R00844, EC 1.1.1.94). Catalysed by glycerol-3-phosphate dehydrogenase (NAD(P)+): AI22_16035.
sn-Glycerol 3-phosphate <=> Glycerol. ATP + Glycerol <=> ADP + sn-Glycerol 3-phosphate (R00847, EC 2.7.1.30). Catalysed by glycerol kinase: AI22_14995, AI22_26390, glpK (AI22_26405).
sn-Glycerol 3-phosphate <=> Glycerone phosphate. sn-Glycerol 3-phosphate + FAD <=> Glycerone phosphate + FADH2 (R00848, EC 1.1.5.3). Catalysed by glycerol-3-phosphate dehydrogenase: AI22_15005, AI22_23605, glpD (AI22_26415).
sn-Glycerol 3-phosphate <=> 1-Acyl-sn-glycerol 3-phosphate. Acyl phosphate + sn-Glycerol 3-phosphate <=> 1-Acyl-sn-glycerol 3-phosphate + Orthophosphate (R12241, EC 2.3.1.275). Catalysed by acyl phosphate:glycerol-3-phosphate acyltransferase: AI22_00960.
Acylglycerone phosphate <=> O-Alkylglycerone phosphate. Acylglycerone phosphate + Long-chain alcohol <=> O-Alkylglycerone phosphate + Long-chain acid anion (R04311, EC 2.5.1.26). Catalysed by alkyldihydroxyacetonephosphate synthase: AI22_23610.
1,2-Diacyl-sn-glycerol <=> Phosphatidate. ATP + 1,2-Diacyl-sn-glycerol <=> ADP + Phosphatidate (R02240, EC 2.7.1.107). Catalysed by diacylglycerol kinase (ATP): AI22_26510.
N-Acetyl-D-glucosamine 6-phosphate <=> D-Glucosamine 6-phosphate. N-Acetyl-D-glucosamine 6-phosphate + H2O <=> D-Glucosamine 6-phosphate + Acetate (R02059, EC 3.5.1.25). Catalysed by N-acetylglucosamine-6-phosphate deacetylase: AI22_27295.
3-(Methylthio)propanoate <=> 1,2-Dihydroxy-5-(methylthio)pent-1-en-3-one. 1,2-Dihydroxy-5-(methylthio)pent-1-en-3-one + Oxygen <=> 3-(Methylthio)propanoate + Formate + CO (R07363, EC 1.13.11.53). Catalysed by 1,2-dihydroxy-3-keto-5-methylthiopentene dioxygenase: AI22_16395.
Ethanolamine <=> Acetaldehyde. Ethanolamine <=> Acetaldehyde + Ammonia (R00749, EC 4.3.1.7). Catalysed by ethanolamine ammonia-lyase large subunit: AI22_28905; ethanolamine ammonia-lyase small subunit: AI22_28910.
CDP-diacylglycerol <=> Phosphatidylglycerophosphate. CDP-diacylglycerol + sn-Glycerol 3-phosphate <=> CMP + Phosphatidylglycerophosphate (R01801, EC 2.7.8.5). Catalysed by CDP-diacylglycerol---glycerol-3-phosphate 3-phosphatidyltransferase: AI22_21220.
Phosphatidylglycerophosphate <=> Phosphatidylglycerol. Phosphatidylglycerophosphate + H2O <=> Phosphatidylglycerol + Orthophosphate (R02029, EC 3.1.3.27). Catalysed by phosphatidylglycerophosphatase A: AI22_29035.
Cardiolipin <=> Phosphatidylglycerol. 2 Phosphatidylglycerol <=> Cardiolipin + Glycerol (R07390, EC 2.7.8.-). Catalysed by cardiolipin synthase A/B: AI22_04840, AI22_10470, AI22_18850.
Cardiolipin <=> Phosphatidylglycerol. Phosphatidylglycerol + Phosphatidylethanolamine <=> Cardiolipin + Ethanolamine (R11062, EC 2.7.8.-). Catalysed by cardiolipin synthase C: AI22_05285.
D-Glucose 6-phosphate <=> D-Glucose. ATP + D-Glucose <=> ADP + D-Glucose 6-phosphate (R00299, EC 2.7.1.2). Catalysed by glucokinase: AI22_24465.
D-Glucose 6-phosphate <=> D-Fructose 6-phosphate (R00771, EC 5.3.1.9). Catalysed by glucose-6-phosphate isomerase: AI22_08270.
Glutathione <=> Cys-Gly. Glutathione + H2O <=> Cys-Gly + L-Glutamate (R00494, EC 3.4.19.13). Catalysed by gamma-glutamyltranspeptidase / glutathione hydrolase: AI22_02075, AI22_03070, AI22_15385.
Cys-Gly <=> Glycine + L-Cysteine. Cys-Gly + H2O <=> L-Cysteine + Glycine (R00899, EC 3.4.11.1, 3.4.11.2). Catalysed by leucyl aminopeptidase: AI22_27950; aminopeptidase N: pepN (AI22_23895).
Glutathione <=> (5-L-Glutamyl)-L-amino acid. Glutathione + L-Amino acid <=> Cys-Gly + (5-L-Glutamyl)-L-amino acid (R01262, EC 2.3.2.2). Catalysed by gamma-glutamyltranspeptidase / glutathione hydrolase: AI22_02075, AI22_03070, AI22_15385.
Glutathione <=> R-S-Glutathione. RX + Glutathione <=> Halide + R-S-Glutathione (R03522, EC 2.5.1.18). Catalysed by glutathione S-transferase: AI22_01510, AI22_10150, AI22_14885, AI22_16245, AI22_17500, AI22_22465, AI22_22560, AI22_23660.
R-S-Glutathione <=> R-S-Cysteinylglycine. R-S-Glutathione + H2O <=> R-S-Cysteinylglycine + L-Glutamate (R03916, EC 2.3.2.2). Catalysed by gamma-glutamyltranspeptidase / glutathione hydrolase: AI22_02075, AI22_03070, AI22_15385.
R-S-Cysteinylglycine <=> S-Substituted L-cysteine. R-S-Cysteinylglycine + H2O <=> S-Substituted L-cysteine + Glycine (R04951, EC 3.4.11.1, 3.4.11.2). Catalysed by leucyl aminopeptidase: AI22_27950; aminopeptidase N: pepN.
Glutathione disulfide <=> Glutathione. 2 Glutathione + NADP+ <=> Glutathione disulfide + NADPH + H+ (R00115, EC 1.8.1.7). Catalysed by glutathione reductase (NADPH): AI22_18210.
Glutathione disulfide <=> Glutathione. Hydrogen peroxide + 2 Glutathione <=> Glutathione disulfide + 2 H2O (R00274, EC 1.11.1.9). Catalysed by glutathione peroxidase: AI22_11685, AI22_14495, AI22_22585.
L-Fuculose 1-phosphate <=> Glycerone phosphate. L-Fuculose 1-phosphate <=> Glycerone phosphate + (S)-Lactaldehyde (R02262, EC 4.1.2.17). Catalysed by L-fuculose-phosphate aldolase: AI22_02790.
Nitroalkane <=> Nitrite. Ethylnitronate + Oxygen + Reduced FMN <=> Acetaldehyde + Nitrite + FMN + H2O (R00025, EC 1.13.12.16). Catalysed by nitronate monooxygenase: AI22_00100, AI22_00580.
Peptide <=> L-Proline. Peptide + H2O <=> L-Proline + Peptide (R00135, EC 3.4.11.5). Catalysed by proline iminopeptidase: AI22_06475.
4-Hydroxy-2-oxoglutarate <=> Glyoxylate. 4-Hydroxy-2-oxoglutarate <=> Pyruvate + Glyoxylate (R00470, EC 4.1.3.42). Catalysed by 2-dehydro-3-deoxyphosphogluconate aldolase / (4S)-4-hydroxy-2-oxoglutarate aldolase: AI22_24155, AI22_24400.
L-Asparagine <=> L-Aspartate. L-Asparagine + H2O <=> L-Aspartate + Ammonia (R00485, EC 3.5.1.1, 3.5.1.38). Catalysed by L-asparaginase: AI22_19500; glutamin-(asparagin-)ase: AI22_15380.
L-Asparagine <=> L-Aspartate. ATP + L-Aspartate + L-Glutamine + H2O <=> AMP + Diphosphate + L-Asparagine + L-Glutamate (R00578, EC 6.3.5.4). Catalysed by asparagine synthase (glutamine-hydrolysing): AI22_03625, AI22_06900, AI22_18510, AI22_25880.
ITP <=> IMP. ITP + H2O <=> IMP + Diphosphate (R00720, EC 3.6.1.66). Catalysed by XTP/dITP diphosphohydrolase: AI22_01940; nucleoside triphosphate diphosphatase: AI22_12195.
ITP <=> IDP. ATP + IDP <=> ADP + ITP (R00722, EC 2.7.4.6). Catalysed by nucleoside-diphosphate kinase: AI22_27575.
Ethanol <=> Acetaldehyde. Ethanol + NADP+ <=> Acetaldehyde + NADPH + H+ (R00746, EC 1.1.1.2). Catalysed by alcohol dehydrogenase (NADP+): AI22_19610.
Ethanol <=> Acetaldehyde. Ethanol + NAD+ <=> Acetaldehyde + NADH + H+ (R00754, EC 1.1.1.1). Catalysed by S-(hydroxymethyl)glutathione dehydrogenase / alcohol dehydrogenase: AI22_26640; alcohol dehydrogenase, propanol-preferring: AI22_04670.
Mannitol <=> D-Fructose. Mannitol + NAD+ <=> D-Fructose + NADH + H+ (R00868, EC 1.1.1.67). Catalysed by mannitol 2-dehydrogenase: AI22_19945.
D-Ribose <=> D-Ribose 5-phosphate. ATP + D-Ribose <=> ADP + D-Ribose 5-phosphate (R01051, EC 2.7.1.15). Catalysed by ribokinase: AI22_17820.
ADP-ribose <=> D-Ribose 5-phosphate. ADP-ribose + H2O <=> AMP + D-Ribose 5-phosphate (R01054, EC 3.6.1.13, 3.6.1.-). Catalysed by ADP-ribose diphosphatase: AI22_07030; ADP compounds hydrolase: AI22_05980.
O-Acetyl-L-homoserine <=> L-Homocysteine. O-Acetyl-L-homoserine + Hydrogen sulfide <=> L-Homocysteine + Acetate (R01287, EC 2.5.1.49). Catalysed by O-acetylhomoserine (thiol)-lyase: AI22_06750.
2-Oxosuccinamate <=> Oxaloacetate. 2-Oxosuccinamate + H2O <=> Oxaloacetate + Ammonia (R00348, EC 3.5.1.3). Catalysed by omega-amidase: AI22_27525.
Acyl-[acyl-carrier protein] <=> trans-2,3-Dehydroacyl-[acyl-carrier protein]. Acyl-[acyl-carrier protein] + NADP+ <=> trans-2,3-Dehydroacyl-[acyl-carrier protein] + NADPH + H+ (R01404, EC 1.3.1.10). Catalysed by enoyl-[acyl-carrier protein] reductase I: AI22_17060.
5-Methylcytosine <=> Thymine. 5-Methylcytosine + H2O <=> Thymine + Ammonia (R01411, EC 3.5.4.1). Catalysed by cytosine/creatinine deaminase: AI22_01685.
Cob(I)alamin <=> Cobamide coenzyme. ATP + Cob(I)alamin <=> Triphosphate + Cobamide coenzyme (R01492, EC 2.5.1.17). Catalysed by cob(I)alamin adenosyltransferase: AI22_10160; cob(I)alamin adenosyltransferase: AI22_14415.
2-Amino-2-deoxy-D-gluconate <=> 2-Dehydro-3-deoxy-D-gluconate. 2-Amino-2-deoxy-D-gluconate <=> 2-Dehydro-3-deoxy-D-gluconate + Ammonia (R01544, EC 4.3.1.9). Catalysed by glucosaminate ammonia-lyase: AI22_11740.
Deoxycytidine <=> dCMP. dCMP + H2O <=> Deoxycytidine + Orthophosphate (R01664, EC 3.1.3.5, 3.1.3.89). Catalysed by 5'/3'-nucleotidase: AI22_26620; 5'-nucleotidase: AI22_27885.
Pyridoxal <=> Pyridoxamine. Pyridoxamine + H2O + Oxygen <=> Pyridoxal + Ammonia + Hydrogen peroxide (R01710, EC 1.4.3.5). Catalysed by pyridoxamine 5'-phosphate oxidase: AI22_13235.
Pyridoxal <=> Pyridoxine. Pyridoxine + Oxygen <=> Pyridoxal + Hydrogen peroxide (R01711, EC 1.4.3.5). Catalysed by pyridoxamine 5'-phosphate oxidase: AI22_13235.
(R)-S-Lactoylglutathione <=> (R)-Lactate. (R)-S-Lactoylglutathione + H2O <=> Glutathione + (R)-Lactate (R01736, EC 3.1.2.6). Catalysed by hydroxyacylglutathione hydrolase: AI22_11655, AI22_17095.
2-Keto-D-gluconic acid <=> D-Gluconic acid. D-Gluconic acid + NADP+ <=> 2-Keto-D-gluconic acid + NADPH + H+ (R01739, EC 1.1.1.215). Catalysed by glyoxylate/hydroxypyruvate/2-ketogluconate reductase: AI22_28265.
